One subsystem of pso_input (HerbertYao/algal-pcFBA), a genome-scale metabolic model of Chlamydomonas reinhardtii: 244 reactions and 47 genes (part 4 of 4).

- 1-hexadecanoyl-sn-glycerol 3-phosphate [cytosol] + (9Z)-octadecenoyl-coa [cytosol] + 4.2735 enzyme_AGPATCOA1601819Z => Coenzyme A [cytosol] + 1-hexadecanoyl,2-(9Z)-octadecenoyl-sn-glycerol 3-phosphate [cytosol] + 4.2735 enzyme_AGPATCOA1601819Z_rev. 1-hexadecanoyl-sn-glycerol 3-phosphate O-acyltransferase ((9Z)-C18:1) (CoA substrate), encoded by Cre09.g398289.t1.1.
- H2O + 1-hexadecanoyl,2-(9Z)-octadecenoyl-sn-glycerol 3-phosphate => 1,2-Diacyl-sn-glycerol (1-hexadecanoyl,2-(9Z)-octadecenoyl, 16:0/18:1(9Z)) + Phosphate in the cytosol. phosphatidate phosphatase (16:0/18:1(9Z)), no gene assigned.
- 1,2-Diacyl-sn-glycerol (1-hexadecanoyl,2-(9Z)-octadecenoyl, 16:0/18:1(9Z)) [cytosol] + ATP [cytosol] + 4.2735 enzyme_DAGK1601819Z => ADP [cytosol] + H+ [cytosol] + 1-hexadecanoyl,2-(9Z)-octadecenoyl-sn-glycerol 3-phosphate [cytosol] + 4.2735 enzyme_DAGK1601819Z_rev. diacylglycerol kinase (16:0/18:1(9Z)), encoded by Cre07.g312400.t1.1 or Cre07.g325550.t1.1.
- 1,2-Diacyl-sn-glycerol (1-hexadecanoyl,2-(11Z)-octadecenoyl, 16:0/18:1(11Z)) [cytosol] + 1-hexadecanoyl,2-(9Z)-octadecenoyl-sn-glycerol 3-phosphate [cytosol] + 4.2735 enzyme_PLDAGAT16018111Z1819Z1 => 1-hexadecanoyl-sn-glycerol 3-phosphate [cytosol] + Triacylglycerol (16:0/18:1(11Z)/18:1(9Z)) [cytosol] + 4.2735 enzyme_PLDAGAT16018111Z1819Z1_rev. phospholipid: diacylglycerol acyltransferase (18:1(9Z)), encoded by Cre02.g106400.t1.1.
- 1,2-Diacyl-sn-glycerol (1-hexadecanoyl,2-(9Z)-octadecenoyl, 16:0/18:1(9Z)) [cytosol] + 1-hexadecanoyl,2-(9Z)-octadecenoyl-sn-glycerol 3-phosphate [cytosol] + 4.2735 enzyme_PLDAGAT1601819Z1819Z1 => 1-hexadecanoyl-sn-glycerol 3-phosphate [cytosol] + Triacylglycerol (16:0/18:1(9Z)/18:1(9Z)) [cytosol] + 4.2735 enzyme_PLDAGAT1601819Z1819Z1_rev. phospholipid: diacylglycerol acyltransferase (18:1(9Z)), encoded by Cre02.g106400.t1.1.
- 1,2-Diacyl-sn-glycerol (1-octadecanoyl,2-(9Z)-octadecenoyl, 18:0/18:1(9Z)) [cytosol] + 1-hexadecanoyl,2-(9Z)-octadecenoyl-sn-glycerol 3-phosphate [cytosol] + 4.2735 enzyme_PLDAGAT1801819Z1819Z1 => 1-hexadecanoyl-sn-glycerol 3-phosphate [cytosol] + Triacylglycerol (18:0/18:1(9Z)/18:1(9Z)) [cytosol] + 4.2735 enzyme_PLDAGAT1801819Z1819Z1_rev. phospholipid: diacylglycerol acyltransferase (18:1(9Z)), encoded by Cre02.g106400.t1.1.
- 1,2-Diacyl-sn-glycerol (1,2-di-(11Z)-octadecenoyl, 18:1(11Z)/18:1(11Z)) [cytosol] + 1-hexadecanoyl,2-(9Z)-octadecenoyl-sn-glycerol 3-phosphate [cytosol] + 4.2735 enzyme_PLDAGAT18111Z18111Z1819Z1 => 1-hexadecanoyl-sn-glycerol 3-phosphate [cytosol] + Triacylglycerol (18:1(11Z)/18:1(11Z)/18:1(9Z)) [cytosol] + 4.2735 enzyme_PLDAGAT18111Z18111Z1819Z1_rev. phospholipid: diacylglycerol acyltransferase (18:1(9Z)), encoded by Cre02.g106400.t1.1.
- 1,2-Diacyl-sn-glycerol (1-(11Z)-octadecenoyl,2-(9Z)-octadecenoyl, 18:1(11Z)/18:1(9Z)) [cytosol] + 1-hexadecanoyl,2-(9Z)-octadecenoyl-sn-glycerol 3-phosphate [cytosol] + 4.2735 enzyme_PLDAGAT18111Z1819Z1819Z1 => 1-hexadecanoyl-sn-glycerol 3-phosphate [cytosol] + Triacylglycerol (18:1(11Z)/18:1(9Z)/18:1(9Z)) [cytosol] + 4.2735 enzyme_PLDAGAT18111Z1819Z1819Z1_rev. phospholipid: diacylglycerol acyltransferase (18:1(9Z)), encoded by Cre02.g106400.t1.1.
- 1,2-Diacyl-sn-glycerol (1-(9Z)-octadecenoyl,2-(11Z)-octadecenoyl, 18:1(9Z)/18:1(11Z)) [cytosol] + 1-hexadecanoyl,2-(9Z)-octadecenoyl-sn-glycerol 3-phosphate [cytosol] + 4.2735 enzyme_PLDAGAT1819Z18111Z1819Z1 => 1-hexadecanoyl-sn-glycerol 3-phosphate [cytosol] + Triacylglycerol (18:1(9Z)/18:1(11Z)/18:1(9Z)) [cytosol] + 4.2735 enzyme_PLDAGAT1819Z18111Z1819Z1_rev. phospholipid: diacylglycerol acyltransferase (18:1(9Z)), encoded by Cre02.g106400.t1.1.
- 1,2-Diacyl-sn-glycerol (1,2-di-(9Z)-octadecenoyl, 18:1(9Z)/18:1(9Z)) [cytosol] + 1-hexadecanoyl,2-(9Z)-octadecenoyl-sn-glycerol 3-phosphate [cytosol] + 4.2735 enzyme_PLDAGAT1819Z1819Z1819Z1 => 1-hexadecanoyl-sn-glycerol 3-phosphate [cytosol] + Triacylglycerol (18:1(9Z)/18:1(9Z)/18:1(9Z)) [cytosol] + 4.2735 enzyme_PLDAGAT1819Z1819Z1819Z1_rev. phospholipid: diacylglycerol acyltransferase (18:1(9Z)), encoded by Cre02.g106400.t1.1.
- 1,2-Diacyl-sn-glycerol (1-hexadecanoyl,2-(9Z)-octadecenoyl, 16:0/18:1(9Z)) [cytosol] + 1-(11Z)-octadecenoyl,2-hexadecanoyl-sn-glycerol 3-phosphate [cytosol] + 4.2735 enzyme_PLDAGAT1601819Z1601 => 1-octadec-11-enoyl-sn-glycerol 3-phosphate [cytosol] + Triacylglycerol (16:0/18:1(9Z)/16:0) [cytosol] + 4.2735 enzyme_PLDAGAT1601819Z1601_rev. phospholipid: diacylglycerol acyltransferase (16:0), encoded by Cre02.g106400.t1.1.
- 1,2-Diacyl-sn-glycerol (1-hexadecanoyl,2-(9Z)-octadecenoyl, 16:0/18:1(9Z)) [cytosol] + 1-(9Z)-octadecenoyl,2-hexadecanoyl-sn-glycerol 3-phosphate [cytosol] + 4.2735 enzyme_PLDAGAT1601819Z1602 => 1-octadec-9-enoyl-sn-glycerol 3-phosphate [cytosol] + Triacylglycerol (16:0/18:1(9Z)/16:0) [cytosol] + 4.2735 enzyme_PLDAGAT1601819Z1602_rev. phospholipid: diacylglycerol acyltransferase (16:0), encoded by Cre02.g106400.t1.1.
- 1,2-Diacyl-sn-glycerol (1-hexadecanoyl,2-(9Z)-octadecenoyl, 16:0/18:1(9Z)) [cytosol] + 1-hexadecanoyl,2-(11Z)-octadecenoyl-sn-glycerol 3-phosphate [cytosol] + 4.2735 enzyme_PLDAGAT1601819Z18111Z1 => 1-hexadecanoyl-sn-glycerol 3-phosphate [cytosol] + Triacylglycerol (16:0/18:1(9Z)/18:1(11Z)) [cytosol] + 4.2735 enzyme_PLDAGAT1601819Z18111Z1_rev. phospholipid: diacylglycerol acyltransferase (18:1(11Z)), encoded by Cre02.g106400.t1.1.
- 1,2-Diacyl-sn-glycerol (1-hexadecanoyl,2-(9Z)-octadecenoyl, 16:0/18:1(9Z)) [cytosol] + 1-(11Z)-octadecenoyl,2-(11Z)-octadecenoyl-sn-glycerol 3-phosphate [cytosol] + 4.2735 enzyme_PLDAGAT1601819Z18111Z2 => 1-octadec-11-enoyl-sn-glycerol 3-phosphate [cytosol] + Triacylglycerol (16:0/18:1(9Z)/18:1(11Z)) [cytosol] + 4.2735 enzyme_PLDAGAT1601819Z18111Z2_rev. phospholipid: diacylglycerol acyltransferase (18:1(11Z)), encoded by Cre02.g106400.t1.1.
- 1,2-Diacyl-sn-glycerol (1-hexadecanoyl,2-(9Z)-octadecenoyl, 16:0/18:1(9Z)) [cytosol] + 1-(9Z)-octadecenoyl,2-(11Z)-octadecenoyl-sn-glycerol 3-phosphate [cytosol] + 4.2735 enzyme_PLDAGAT1601819Z18111Z3 => 1-octadec-9-enoyl-sn-glycerol 3-phosphate [cytosol] + Triacylglycerol (16:0/18:1(9Z)/18:1(11Z)) [cytosol] + 4.2735 enzyme_PLDAGAT1601819Z18111Z3_rev. phospholipid: diacylglycerol acyltransferase (18:1(11Z)), encoded by Cre02.g106400.t1.1.
- 1,2-Diacyl-sn-glycerol (1-hexadecanoyl,2-(9Z)-octadecenoyl, 16:0/18:1(9Z)) [cytosol] + 1-octadecanoyl,2-(9Z)-octadecenoyl-sn-glycerol 3-phosphate [cytosol] + 4.2735 enzyme_PLDAGAT1601819Z1819Z2 => 1-octadecanoyl-sn-glycerol 3-phosphate [cytosol] + Triacylglycerol (16:0/18:1(9Z)/18:1(9Z)) [cytosol] + 4.2735 enzyme_PLDAGAT1601819Z1819Z2_rev. phospholipid: diacylglycerol acyltransferase (18:1(9Z)), encoded by Cre02.g106400.t1.1.
- 1-octadecanoyl-sn-glycerol 3-phosphate [cytosol] + (9Z)-octadecenoyl-coa [cytosol] + 4.2735 enzyme_AGPATCOA1801819Z => Coenzyme A [cytosol] + 1-octadecanoyl,2-(9Z)-octadecenoyl-sn-glycerol 3-phosphate [cytosol] + 4.2735 enzyme_AGPATCOA1801819Z_rev. 1-octadecanoyl-sn-glycerol 3-phosphate O-acyltransferase ((9Z)-C18:1) (CoA substrate), encoded by Cre09.g398289.t1.1.
- H2O + 1-octadecanoyl,2-(9Z)-octadecenoyl-sn-glycerol 3-phosphate => 1,2-Diacyl-sn-glycerol (1-octadecanoyl,2-(9Z)-octadecenoyl, 18:0/18:1(9Z)) + Phosphate in the cytosol. phosphatidate phosphatase (18:0/18:1(9Z)), no gene assigned.
- 1,2-Diacyl-sn-glycerol (1-octadecanoyl,2-(9Z)-octadecenoyl, 18:0/18:1(9Z)) [cytosol] + ATP [cytosol] + 4.2735 enzyme_DAGK1801819Z => ADP [cytosol] + H+ [cytosol] + 1-octadecanoyl,2-(9Z)-octadecenoyl-sn-glycerol 3-phosphate [cytosol] + 4.2735 enzyme_DAGK1801819Z_rev. diacylglycerol kinase (18:0/18:1(9Z)), encoded by Cre07.g312400.t1.1 or Cre07.g325550.t1.1.
- 1,2-Diacyl-sn-glycerol (1-hexadecanoyl,2-(11Z)-octadecenoyl, 16:0/18:1(11Z)) [cytosol] + 1-octadecanoyl,2-(9Z)-octadecenoyl-sn-glycerol 3-phosphate [cytosol] + 4.2735 enzyme_PLDAGAT16018111Z1819Z2 => 1-octadecanoyl-sn-glycerol 3-phosphate [cytosol] + Triacylglycerol (16:0/18:1(11Z)/18:1(9Z)) [cytosol] + 4.2735 enzyme_PLDAGAT16018111Z1819Z2_rev. phospholipid: diacylglycerol acyltransferase (18:1(9Z)), encoded by Cre02.g106400.t1.1.
- 1,2-Diacyl-sn-glycerol (1-octadecanoyl,2-(9Z)-octadecenoyl, 18:0/18:1(9Z)) [cytosol] + 1-octadecanoyl,2-(9Z)-octadecenoyl-sn-glycerol 3-phosphate [cytosol] + 4.2735 enzyme_PLDAGAT1801819Z1819Z2 => 1-octadecanoyl-sn-glycerol 3-phosphate [cytosol] + Triacylglycerol (18:0/18:1(9Z)/18:1(9Z)) [cytosol] + 4.2735 enzyme_PLDAGAT1801819Z1819Z2_rev. phospholipid: diacylglycerol acyltransferase (18:1(9Z)), encoded by Cre02.g106400.t1.1.
- 1,2-Diacyl-sn-glycerol (1,2-di-(11Z)-octadecenoyl, 18:1(11Z)/18:1(11Z)) [cytosol] + 1-octadecanoyl,2-(9Z)-octadecenoyl-sn-glycerol 3-phosphate [cytosol] + 4.2735 enzyme_PLDAGAT18111Z18111Z1819Z2 => 1-octadecanoyl-sn-glycerol 3-phosphate [cytosol] + Triacylglycerol (18:1(11Z)/18:1(11Z)/18:1(9Z)) [cytosol] + 4.2735 enzyme_PLDAGAT18111Z18111Z1819Z2_rev. phospholipid: diacylglycerol acyltransferase (18:1(9Z)), encoded by Cre02.g106400.t1.1.
- 1,2-Diacyl-sn-glycerol (1-(11Z)-octadecenoyl,2-(9Z)-octadecenoyl, 18:1(11Z)/18:1(9Z)) [cytosol] + 1-octadecanoyl,2-(9Z)-octadecenoyl-sn-glycerol 3-phosphate [cytosol] + 4.2735 enzyme_PLDAGAT18111Z1819Z1819Z2 => 1-octadecanoyl-sn-glycerol 3-phosphate [cytosol] + Triacylglycerol (18:1(11Z)/18:1(9Z)/18:1(9Z)) [cytosol] + 4.2735 enzyme_PLDAGAT18111Z1819Z1819Z2_rev. phospholipid: diacylglycerol acyltransferase (18:1(9Z)), encoded by Cre02.g106400.t1.1.
- 1,2-Diacyl-sn-glycerol (1-(9Z)-octadecenoyl,2-(11Z)-octadecenoyl, 18:1(9Z)/18:1(11Z)) [cytosol] + 1-octadecanoyl,2-(9Z)-octadecenoyl-sn-glycerol 3-phosphate [cytosol] + 4.2735 enzyme_PLDAGAT1819Z18111Z1819Z2 => 1-octadecanoyl-sn-glycerol 3-phosphate [cytosol] + Triacylglycerol (18:1(9Z)/18:1(11Z)/18:1(9Z)) [cytosol] + 4.2735 enzyme_PLDAGAT1819Z18111Z1819Z2_rev. phospholipid: diacylglycerol acyltransferase (18:1(9Z)), encoded by Cre02.g106400.t1.1.
- 1,2-Diacyl-sn-glycerol (1,2-di-(9Z)-octadecenoyl, 18:1(9Z)/18:1(9Z)) [cytosol] + 1-octadecanoyl,2-(9Z)-octadecenoyl-sn-glycerol 3-phosphate [cytosol] + 4.2735 enzyme_PLDAGAT1819Z1819Z1819Z2 => 1-octadecanoyl-sn-glycerol 3-phosphate [cytosol] + Triacylglycerol (18:1(9Z)/18:1(9Z)/18:1(9Z)) [cytosol] + 4.2735 enzyme_PLDAGAT1819Z1819Z1819Z2_rev. phospholipid: diacylglycerol acyltransferase (18:1(9Z)), encoded by Cre02.g106400.t1.1.
- 1,2-Diacyl-sn-glycerol (1-octadecanoyl,2-(9Z)-octadecenoyl, 18:0/18:1(9Z)) [cytosol] + 1-(11Z)-octadecenoyl,2-hexadecanoyl-sn-glycerol 3-phosphate [cytosol] + 4.2735 enzyme_PLDAGAT1801819Z1601 => 1-octadec-11-enoyl-sn-glycerol 3-phosphate [cytosol] + Triacylglycerol (18:0/18:1(9Z)/16:0) [cytosol] + 4.2735 enzyme_PLDAGAT1801819Z1601_rev. phospholipid: diacylglycerol acyltransferase (16:0), encoded by Cre02.g106400.t1.1.
- 1,2-Diacyl-sn-glycerol (1-octadecanoyl,2-(9Z)-octadecenoyl, 18:0/18:1(9Z)) [cytosol] + 1-(9Z)-octadecenoyl,2-hexadecanoyl-sn-glycerol 3-phosphate [cytosol] + 4.2735 enzyme_PLDAGAT1801819Z1602 => 1-octadec-9-enoyl-sn-glycerol 3-phosphate [cytosol] + Triacylglycerol (18:0/18:1(9Z)/16:0) [cytosol] + 4.2735 enzyme_PLDAGAT1801819Z1602_rev. phospholipid: diacylglycerol acyltransferase (16:0), encoded by Cre02.g106400.t1.1.
- 1,2-Diacyl-sn-glycerol (1-octadecanoyl,2-(9Z)-octadecenoyl, 18:0/18:1(9Z)) [cytosol] + 1-hexadecanoyl,2-(11Z)-octadecenoyl-sn-glycerol 3-phosphate [cytosol] + 4.2735 enzyme_PLDAGAT1801819Z18111Z1 => 1-hexadecanoyl-sn-glycerol 3-phosphate [cytosol] + Triacylglycerol (18:0/18:1(9Z)/18:1(11Z)) [cytosol] + 4.2735 enzyme_PLDAGAT1801819Z18111Z1_rev. phospholipid: diacylglycerol acyltransferase (18:1(11Z)), encoded by Cre02.g106400.t1.1.
- 1,2-Diacyl-sn-glycerol (1-octadecanoyl,2-(9Z)-octadecenoyl, 18:0/18:1(9Z)) [cytosol] + 1-(11Z)-octadecenoyl,2-(11Z)-octadecenoyl-sn-glycerol 3-phosphate [cytosol] + 4.2735 enzyme_PLDAGAT1801819Z18111Z2 => 1-octadec-11-enoyl-sn-glycerol 3-phosphate [cytosol] + Triacylglycerol (18:0/18:1(9Z)/18:1(11Z)) [cytosol] + 4.2735 enzyme_PLDAGAT1801819Z18111Z2_rev. phospholipid: diacylglycerol acyltransferase (18:1(11Z)), encoded by Cre02.g106400.t1.1.
- 1,2-Diacyl-sn-glycerol (1-octadecanoyl,2-(9Z)-octadecenoyl, 18:0/18:1(9Z)) [cytosol] + 1-(9Z)-octadecenoyl,2-(11Z)-octadecenoyl-sn-glycerol 3-phosphate [cytosol] + 4.2735 enzyme_PLDAGAT1801819Z18111Z3 => 1-octadec-9-enoyl-sn-glycerol 3-phosphate [cytosol] + Triacylglycerol (18:0/18:1(9Z)/18:1(11Z)) [cytosol] + 4.2735 enzyme_PLDAGAT1801819Z18111Z3_rev. phospholipid: diacylglycerol acyltransferase (18:1(11Z)), encoded by Cre02.g106400.t1.1.
- 1,2-Diacyl-sn-glycerol (1,2-di-(9Z)-octadecenoyl, 18:1(9Z)/18:1(9Z)) [cytosol] + 1-(11Z)-octadecenoyl,2-(11Z)-octadecenoyl-sn-glycerol 3-phosphate [cytosol] + 4.2735 enzyme_PLDAGAT1819Z1819Z18111Z2 => 1-octadec-11-enoyl-sn-glycerol 3-phosphate [cytosol] + Triacylglycerol (18:1(9Z)/18:1(9Z)/18:1(11Z)) [cytosol] + 4.2735 enzyme_PLDAGAT1819Z1819Z18111Z2_rev. phospholipid: diacylglycerol acyltransferase (18:1(11Z)), encoded by Cre02.g106400.t1.1.
- 1,2-Diacyl-sn-glycerol (1,2-di-(9Z)-octadecenoyl, 18:1(9Z)/18:1(9Z)) [cytosol] + 1-(9Z)-octadecenoyl,2-(11Z)-octadecenoyl-sn-glycerol 3-phosphate [cytosol] + 4.2735 enzyme_PLDAGAT1819Z1819Z18111Z3 => 1-octadec-9-enoyl-sn-glycerol 3-phosphate [cytosol] + Triacylglycerol (18:1(9Z)/18:1(9Z)/18:1(11Z)) [cytosol] + 4.2735 enzyme_PLDAGAT1819Z1819Z18111Z3_rev. phospholipid: diacylglycerol acyltransferase (18:1(11Z)), encoded by Cre02.g106400.t1.1.
- 1,2-Diacyl-sn-glycerol (1,2-di-(9Z)-octadecenoyl, 18:1(9Z)/18:1(9Z)) [cytosol] + 1-(11Z)-octadecenoyl,2-(9Z)-octadecenoyl-sn-glycerol 3-phosphate [cytosol] + 4.2735 enzyme_PLDAGAT1819Z1819Z1819Z3 => 1-octadec-11-enoyl-sn-glycerol 3-phosphate [cytosol] + Triacylglycerol (18:1(9Z)/18:1(9Z)/18:1(9Z)) [cytosol] + 4.2735 enzyme_PLDAGAT1819Z1819Z1819Z3_rev. phospholipid: diacylglycerol acyltransferase (18:1(9Z)), encoded by Cre02.g106400.t1.1.
- 1,2-Diacyl-sn-glycerol (1,2-di-(11Z)-octadecenoyl, 18:1(11Z)/18:1(11Z)) [cytosol] + 1-(9Z)-octadecenoyl,2-(11Z)-octadecenoyl-sn-glycerol 3-phosphate [cytosol] + 4.2735 enzyme_PLDAGAT18111Z18111Z18111Z3 => 1-octadec-9-enoyl-sn-glycerol 3-phosphate [cytosol] + Triacylglycerol (18:1(11Z)/18:1(11Z)/18:1(11Z)) [cytosol] + 4.2735 enzyme_PLDAGAT18111Z18111Z18111Z3_rev. phospholipid: diacylglycerol acyltransferase (18:1(11Z)), encoded by Cre02.g106400.t1.1.
- 1,2-Diacyl-sn-glycerol (1-(11Z)-octadecenoyl,2-(9Z)-octadecenoyl, 18:1(11Z)/18:1(9Z)) [cytosol] + 1-(9Z)-octadecenoyl,2-(11Z)-octadecenoyl-sn-glycerol 3-phosphate [cytosol] + 4.2735 enzyme_PLDAGAT18111Z1819Z18111Z3 => 1-octadec-9-enoyl-sn-glycerol 3-phosphate [cytosol] + Triacylglycerol (18:1(11Z)/18:1(9Z)/18:1(11Z)) [cytosol] + 4.2735 enzyme_PLDAGAT18111Z1819Z18111Z3_rev. phospholipid: diacylglycerol acyltransferase (18:1(11Z)), encoded by Cre02.g106400.t1.1.
- 1,2-Diacyl-sn-glycerol (1-(9Z)-octadecenoyl,2-(11Z)-octadecenoyl, 18:1(9Z)/18:1(11Z)) [cytosol] + 1-(9Z)-octadecenoyl,2-(11Z)-octadecenoyl-sn-glycerol 3-phosphate [cytosol] + 4.2735 enzyme_PLDAGAT1819Z18111Z18111Z3 => 1-octadec-9-enoyl-sn-glycerol 3-phosphate [cytosol] + Triacylglycerol (18:1(9Z)/18:1(11Z)/18:1(11Z)) [cytosol] + 4.2735 enzyme_PLDAGAT1819Z18111Z18111Z3_rev. phospholipid: diacylglycerol acyltransferase (18:1(11Z)), encoded by Cre02.g106400.t1.1.
- 1,2-Diacyl-sn-glycerol (1,2-di-(11Z)-octadecenoyl, 18:1(11Z)/18:1(11Z)) [cytosol] + 1-(9Z)-octadecenoyl,2-hexadecanoyl-sn-glycerol 3-phosphate [cytosol] + 4.2735 enzyme_PLDAGAT18111Z18111Z1602 => 1-octadec-9-enoyl-sn-glycerol 3-phosphate [cytosol] + Triacylglycerol (18:1(11Z)/18:1(11Z)/16:0) [cytosol] + 4.2735 enzyme_PLDAGAT18111Z18111Z1602_rev. phospholipid: diacylglycerol acyltransferase (16:0), encoded by Cre02.g106400.t1.1.
- 1,2-Diacyl-sn-glycerol (1-(11Z)-octadecenoyl,2-(9Z)-octadecenoyl, 18:1(11Z)/18:1(9Z)) [cytosol] + 1-(9Z)-octadecenoyl,2-hexadecanoyl-sn-glycerol 3-phosphate [cytosol] + 4.2735 enzyme_PLDAGAT18111Z1819Z1602 => 1-octadec-9-enoyl-sn-glycerol 3-phosphate [cytosol] + Triacylglycerol (18:1(11Z)/18:1(9Z)/16:0) [cytosol] + 4.2735 enzyme_PLDAGAT18111Z1819Z1602_rev. phospholipid: diacylglycerol acyltransferase (16:0), encoded by Cre02.g106400.t1.1.
- 1,2-Diacyl-sn-glycerol (1-(9Z)-octadecenoyl,2-(11Z)-octadecenoyl, 18:1(9Z)/18:1(11Z)) [cytosol] + 1-hexadecanoyl,2-(11Z)-octadecenoyl-sn-glycerol 3-phosphate [cytosol] + 4.2735 enzyme_PLDAGAT1819Z18111Z18111Z1 => 1-hexadecanoyl-sn-glycerol 3-phosphate [cytosol] + Triacylglycerol (18:1(9Z)/18:1(11Z)/18:1(11Z)) [cytosol] + 4.2735 enzyme_PLDAGAT1819Z18111Z18111Z1_rev. phospholipid: diacylglycerol acyltransferase (18:1(11Z)), encoded by Cre02.g106400.t1.1.
- 1,2-Diacyl-sn-glycerol (1-(9Z)-octadecenoyl,2-(11Z)-octadecenoyl, 18:1(9Z)/18:1(11Z)) [cytosol] + 1-(11Z)-octadecenoyl,2-(11Z)-octadecenoyl-sn-glycerol 3-phosphate [cytosol] + 4.2735 enzyme_PLDAGAT1819Z18111Z18111Z2 => 1-octadec-11-enoyl-sn-glycerol 3-phosphate [cytosol] + Triacylglycerol (18:1(9Z)/18:1(11Z)/18:1(11Z)) [cytosol] + 4.2735 enzyme_PLDAGAT1819Z18111Z18111Z2_rev. phospholipid: diacylglycerol acyltransferase (18:1(11Z)), encoded by Cre02.g106400.t1.1.
- 1,2-Diacyl-sn-glycerol (1-(11Z)-octadecenoyl,2-(9Z)-octadecenoyl, 18:1(11Z)/18:1(9Z)) [cytosol] + 1-(11Z)-octadecenoyl,2-hexadecanoyl-sn-glycerol 3-phosphate [cytosol] + 4.2735 enzyme_PLDAGAT18111Z1819Z1601 => 1-octadec-11-enoyl-sn-glycerol 3-phosphate [cytosol] + Triacylglycerol (18:1(11Z)/18:1(9Z)/16:0) [cytosol] + 4.2735 enzyme_PLDAGAT18111Z1819Z1601_rev. phospholipid: diacylglycerol acyltransferase (16:0), encoded by Cre02.g106400.t1.1.
- 1,2-Diacyl-sn-glycerol (1-(11Z)-octadecenoyl,2-(9Z)-octadecenoyl, 18:1(11Z)/18:1(9Z)) [cytosol] + 1-hexadecanoyl,2-(11Z)-octadecenoyl-sn-glycerol 3-phosphate [cytosol] + 4.2735 enzyme_PLDAGAT18111Z1819Z18111Z1 => 1-hexadecanoyl-sn-glycerol 3-phosphate [cytosol] + Triacylglycerol (18:1(11Z)/18:1(9Z)/18:1(11Z)) [cytosol] + 4.2735 enzyme_PLDAGAT18111Z1819Z18111Z1_rev. phospholipid: diacylglycerol acyltransferase (18:1(11Z)), encoded by Cre02.g106400.t1.1.
- 1,2-Diacyl-sn-glycerol (1-(11Z)-octadecenoyl,2-(9Z)-octadecenoyl, 18:1(11Z)/18:1(9Z)) [cytosol] + 1-(11Z)-octadecenoyl,2-(11Z)-octadecenoyl-sn-glycerol 3-phosphate [cytosol] + 4.2735 enzyme_PLDAGAT18111Z1819Z18111Z2 => 1-octadec-11-enoyl-sn-glycerol 3-phosphate [cytosol] + Triacylglycerol (18:1(11Z)/18:1(9Z)/18:1(11Z)) [cytosol] + 4.2735 enzyme_PLDAGAT18111Z1819Z18111Z2_rev. phospholipid: diacylglycerol acyltransferase (18:1(11Z)), encoded by Cre02.g106400.t1.1.
- 1,2-Diacyl-sn-glycerol (1,2-di-(11Z)-octadecenoyl, 18:1(11Z)/18:1(11Z)) [cytosol] + 1-(11Z)-octadecenoyl,2-(11Z)-octadecenoyl-sn-glycerol 3-phosphate [cytosol] + 4.2735 enzyme_PLDAGAT18111Z18111Z18111Z2 => 1-octadec-11-enoyl-sn-glycerol 3-phosphate [cytosol] + Triacylglycerol (18:1(11Z)/18:1(11Z)/18:1(11Z)) [cytosol] + 4.2735 enzyme_PLDAGAT18111Z18111Z18111Z2_rev. phospholipid: diacylglycerol acyltransferase (18:1(11Z)), encoded by Cre02.g106400.t1.1.
- 1,2-Diacyl-sn-glycerol (1,2-di-(11Z)-octadecenoyl, 18:1(11Z)/18:1(11Z)) [cytosol] + 1-hexadecanoyl,2-(11Z)-octadecenoyl-sn-glycerol 3-phosphate [cytosol] + 4.2735 enzyme_PLDAGAT18111Z18111Z18111Z1 => 1-hexadecanoyl-sn-glycerol 3-phosphate [cytosol] + Triacylglycerol (18:1(11Z)/18:1(11Z)/18:1(11Z)) [cytosol] + 4.2735 enzyme_PLDAGAT18111Z18111Z18111Z1_rev. phospholipid: diacylglycerol acyltransferase (18:1(11Z)), encoded by Cre02.g106400.t1.1.
- Glycerol 3-phosphate [cytosol] + octadecanoyl-coa [cytosol] + 4.2735 enzyme_G3PAT180 => 1-octadecanoyl-sn-glycerol 3-phosphate [cytosol] + Coenzyme A [cytosol] + 4.2735 enzyme_G3PAT180_rev. glycerol-3-phosphate: acyl-coa acyltransferase (18:0) (EC 2.3.1.15), encoded by Cre06.g273250.t1.2.
- Glycerol 3-phosphate [cytosol] + (9Z)-octadecenoyl-coa [cytosol] + 4.2735 enzyme_G3PAT1819Z => 1-octadec-9-enoyl-sn-glycerol 3-phosphate [cytosol] + Coenzyme A [cytosol] + 4.2735 enzyme_G3PAT1819Z_rev. glycerol-3-phosphate: acyl-coa acyltransferase (18:1(9Z)), encoded by Cre06.g273250.t1.2.
- Glycerol 3-phosphate [cytosol] + (11Z)-octadecenoyl-coa [cytosol] + 4.2735 enzyme_G3PAT181 => 1-octadec-11-enoyl-sn-glycerol 3-phosphate [cytosol] + Coenzyme A [cytosol] + 4.2735 enzyme_G3PAT181_rev. glycerol-3-phosphate: acyl-coa acyltransferase (18:1(11Z)) (EC 2.3.1.15), encoded by Cre06.g273250.t1.2.
- 1,2-Diacyl-sn-glycerol (1-hexadecanoyl,2-(11Z)-octadecenoyl, 16:0/18:1(11Z)) [cytosol] + ATP [cytosol] + 4.2735 enzyme_DAGK16018111Z => ADP [cytosol] + H+ [cytosol] + 1-hexadecanoyl,2-(11Z)-octadecenoyl-sn-glycerol 3-phosphate [cytosol] + 4.2735 enzyme_DAGK16018111Z_rev. diacylglycerol kinase (16:0/18:1(11Z)), encoded by Cre07.g312400.t1.1 or Cre07.g325550.t1.1.
- 1,2-Diacyl-sn-glycerol (1-hexadecanoyl,2-(11Z)-octadecenoyl, 16:0/18:1(11Z)) [cytosol] + 1-hexadecanoyl,2-(11Z)-octadecenoyl-sn-glycerol 3-phosphate [cytosol] + 4.2735 enzyme_PLDAGAT16018111Z18111Z1 => 1-hexadecanoyl-sn-glycerol 3-phosphate [cytosol] + Triacylglycerol (16:0/18:1(11Z)/18:1(11Z)) [cytosol] + 4.2735 enzyme_PLDAGAT16018111Z18111Z1_rev. phospholipid: diacylglycerol acyltransferase (18:1(11Z)), encoded by Cre02.g106400.t1.1.
- 2 Nicotinamide adenine dinucleotide - reduced [cytosol] + O2 [cytosol] + phosphatidylethanolamine (18:0/18:1(9Z)) [cytosol] + 4.2735 enzyme_PEDS1801829Z12Z => 2 H2O [cytosol] + 2 Nicotinamide adenine dinucleotide [cytosol] + phosphatidylethanolamine (18:0/18:2(9Z,12Z)) [cytosol] + 4.2735 enzyme_PEDS1801829Z12Z_rev. oleate desaturase (18:0/18:2(9Z,12Z)), encoded by Cre13.g590500.t1.1 or Cre17.g711150.t1.2.
- 2 Nicotinamide adenine dinucleotide - reduced [cytosol] + O2 [cytosol] + phosphatidylethanolamine (18:0/18:2(9Z,12Z)) [cytosol] + 4.2735 enzyme_PED5DS1801835Z9Z12Z => 2 H2O [cytosol] + 2 Nicotinamide adenine dinucleotide [cytosol] + phosphatidylethanolamine (18:0/18:3(5Z,9Z,12Z)) [cytosol] + 4.2735 enzyme_PED5DS1801835Z9Z12Z_rev. delta5 desaturase (18:0/18:3(5Z,9Z,12Z)), encoded by (Cre10.g453600.t1.2 or Cre10.g453600.t2.1) or Cre13.g590500.t1.1 or Cre17.g711150.t1.2.
- 2 Nicotinamide adenine dinucleotide - reduced [cytosol] + O2 [cytosol] + phosphatidylethanolamine (18:0/18:3(5Z,9Z,12Z)) [cytosol] + 4.2735 enzyme_PEDS1801845Z9Z12Z15Z => 2 H2O [cytosol] + 2 Nicotinamide adenine dinucleotide [cytosol] + phosphatidylethanolamine (18:0/18:4(5Z,9Z,12Z,15Z)) [cytosol] + 4.2735 enzyme_PEDS1801845Z9Z12Z15Z_rev. linoleate desaturase (18:0/18:4(5Z,9Z,12Z,15Z)), encoded by Cre01.g037600.t1.1 or Cre01.g037650.t1.2 or Cre01.g037700.t1.2 or Cre13.g590500.t1.1 or Cre17.g711150.t1.2.
- 2 Nicotinamide adenine dinucleotide - reduced [cytosol] + O2 [cytosol] + phosphatidylethanolamine (18:1(11Z)/18:1(9Z)) [cytosol] + 4.2735 enzyme_PEDS18111Z1829Z12Z => 2 H2O [cytosol] + 2 Nicotinamide adenine dinucleotide [cytosol] + phosphatidylethanolamine (18:1(11Z)/18:2(9Z,12Z)) [cytosol] + 4.2735 enzyme_PEDS18111Z1829Z12Z_rev. oleate desaturase (18:1(11Z)/18:2(9Z,12Z)) (PE), encoded by Cre13.g590500.t1.1 or Cre17.g711150.t1.2.
- 2 Nicotinamide adenine dinucleotide - reduced [cytosol] + O2 [cytosol] + phosphatidylethanolamine (18:1(11Z)/18:2(9Z,12Z)) [cytosol] + 4.2735 enzyme_PED5DS18111Z1835Z9Z12Z => 2 H2O [cytosol] + 2 Nicotinamide adenine dinucleotide [cytosol] + phosphatidylethanolamine (18:1(11Z)/18:3(5Z,9Z,12Z)) [cytosol] + 4.2735 enzyme_PED5DS18111Z1835Z9Z12Z_rev. delta5 desaturase (18:1(11Z)/18:3(5Z,9Z,12Z)) (PE), encoded by (Cre10.g453600.t1.2 or Cre10.g453600.t2.1) or Cre13.g590500.t1.1 or Cre17.g711150.t1.2.
- 2 Nicotinamide adenine dinucleotide - reduced [cytosol] + O2 [cytosol] + phosphatidylethanolamine (18:1(11Z)/18:3(5Z,9Z,12Z)) [cytosol] + 4.2735 enzyme_PEDS18111Z1845Z9Z12Z15Z => 2 H2O [cytosol] + 2 Nicotinamide adenine dinucleotide [cytosol] + phosphatidylethanolamine (18:1(11Z)/18:4(5Z,9Z,12Z,15Z)) [cytosol] + 4.2735 enzyme_PEDS18111Z1845Z9Z12Z15Z_rev. linoleate desaturase (18:1(11Z)/18:4(5Z,9Z,12Z,15Z)) (PE), encoded by Cre01.g037600.t1.1 or Cre01.g037650.t1.2 or Cre01.g037700.t1.2 or Cre13.g590500.t1.1 or Cre17.g711150.t1.2.
- 2 Nicotinamide adenine dinucleotide - reduced [cytosol] + O2 [cytosol] + phosphatidylethanolamine (18:1(9Z)/18:1(9Z)) [cytosol] + 4.2735 enzyme_PEDS1819Z1829Z12Z => 2 H2O [cytosol] + 2 Nicotinamide adenine dinucleotide [cytosol] + phosphatidylethanolamine (18:1(9Z)/18:2(9Z,12Z)) [cytosol] + 4.2735 enzyme_PEDS1819Z1829Z12Z_rev. oleate desaturase (18:1(9Z)/18:2(9Z,12Z)) (PE), encoded by Cre13.g590500.t1.1 or Cre17.g711150.t1.2.
- 2 Nicotinamide adenine dinucleotide - reduced [cytosol] + O2 [cytosol] + phosphatidylethanolamine (18:1(9Z)/18:2(9Z,12Z)) [cytosol] + 4.2735 enzyme_PED5DS1819Z1835Z9Z12Z => 2 H2O [cytosol] + 2 Nicotinamide adenine dinucleotide [cytosol] + phosphatidylethanolamine (18:1(9Z)/18:3(5Z,9Z,12Z)) [cytosol] + 4.2735 enzyme_PED5DS1819Z1835Z9Z12Z_rev. delta5 desaturase (18:1(9Z)/18:3(5Z,9Z,12Z)) (PE), encoded by (Cre10.g453600.t1.2 or Cre10.g453600.t2.1) or Cre13.g590500.t1.1 or Cre17.g711150.t1.2.
- 2 Nicotinamide adenine dinucleotide - reduced [cytosol] + O2 [cytosol] + phosphatidylethanolamine (18:1(9Z)/18:3(5Z,9Z,12Z)) [cytosol] + 4.2735 enzyme_PEDS1819Z1845Z9Z12Z15Z => 2 H2O [cytosol] + 2 Nicotinamide adenine dinucleotide [cytosol] + phosphatidylethanolamine (18:1(9Z)/18:4(5Z,9Z,12Z,15Z)) [cytosol] + 4.2735 enzyme_PEDS1819Z1845Z9Z12Z15Z_rev. linoleate desaturase (18:1(9Z)/18:4(5Z,9Z,12Z,15Z)) (PE), encoded by Cre01.g037600.t1.1 or Cre01.g037650.t1.2 or Cre01.g037700.t1.2 or Cre13.g590500.t1.1 or Cre17.g711150.t1.2.
- 2 Nicotinamide adenine dinucleotide - reduced [cytosol] + O2 [cytosol] + phosphatidylethanolamine (18:1(9Z)/18:3(5Z,9Z,12Z)) [cytosol] + 4.2735 enzyme_PEDS1829Z12Z1835Z9Z12Z => 2 H2O [cytosol] + 2 Nicotinamide adenine dinucleotide [cytosol] + phosphatidylethanolamine (18:2(9Z,12Z)/18:3(5Z,9Z,12Z)) [cytosol] + 4.2735 enzyme_PEDS1829Z12Z1835Z9Z12Z_rev. oleate desaturase (18:2(9Z,12Z)/18:3(5Z,9Z,12Z)) (PE), encoded by Cre13.g590500.t1.1 or Cre17.g711150.t1.2.
- coniferonyl-coa + Sulfoquinovosyldiacylglycerol (1-(11Z)-octadecenoyl,2-hexadecanoyl, 18:1(11Z)/16:0) => 2'-O-all-cis-5,9,12,15-octadecatetraenoyl-sulfoquinovosyldiacylglycerol (2'-18:4(5,9,12,15)/18:1(11Z)/16:0) + Coenzyme A in the cytosol. sulfolipid 2'-O-acyltransferase (2'-18:3(5,9,12,15)/18:1(11Z)/16:0), no gene assigned.
- coniferonyl-coa + Sulfoquinovosyldiacylglycerol (1-(9Z)-octadecenoyl,2-hexadecanoyl, 18:1(9Z)/16:0) => 2'-O-all-cis-5,9,12,15-octadecatetraenoyl-sulfoquinovosyldiacylglycerol (2'-18:4(5,9,12,15)/18:1(9Z)/16:0) + Coenzyme A in the cytosol. sulfolipid 2'-O-acyltransferase (2'-18:4(5,9,12,15)/18:1(9Z)/16:0), no gene assigned.
- 2'-O-all-cis-5,9,12,15-octadecatetraenoyl-sulfoquinovosyldiacylglycerol (2'-18:4(5,9,12,15)/18:1(9Z)/16:0) [cytosol] + 2 Nicotinamide adenine dinucleotide - reduced [cytosol] + O2 [cytosol] + 4.2735 enzyme_ASQDCADS1829Z12Z160 => 2'-O-all-cis-5,9,12,15-octadecatetraenoyl-sulfoquinovosyldiacylglycerol (2'-18:4(5,9,12,15)/18:2(9Z,12Z)/16:0) [cytosol] + 2 H2O [cytosol] + 2 Nicotinamide adenine dinucleotide [cytosol] + 4.2735 enzyme_ASQDCADS1829Z12Z160_rev. oleate desaturase (2'-18:4(5Z,9Z,12Z,15Z)/18:2(9Z,12Z)/16:0), encoded by Cre13.g590500.t1.1 or Cre17.g711150.t1.2 or Cre06.g288650.t1.2.
- 2'-O-all-cis-5,9,12,15-octadecatetraenoyl-sulfoquinovosyldiacylglycerol (2'-18:4(5,9,12,15)/18:2(9Z,12Z)/16:0) [cytosol] + 2 Nicotinamide adenine dinucleotide - reduced [cytosol] + O2 [cytosol] + 4.2735 enzyme_ASQDCADS1839Z12Z15Z160 => 2'-O-all-cis-5,9,12,15-octadecatetraenoyl-sulfoquinovosyldiacylglycerol (2'-18:4(5,9,12,15)/18:3(9Z,12Z,15Z)/16:0) [cytosol] + 2 H2O [cytosol] + 2 Nicotinamide adenine dinucleotide [cytosol] + 4.2735 enzyme_ASQDCADS1839Z12Z15Z160_rev. linoleate desaturase (2'-18:4(5Z,9Z,12Z,15Z)/18:3(9Z,12Z,15Z)/16:0), encoded by Cre01.g037600.t1.1 or Cre01.g037650.t1.2 or Cre01.g037700.t1.2 or Cre13.g590500.t1.1 or Cre17.g711150.t1.2 or Cre06.g288650.t1.2.
- pinolenyl-coa + Sulfoquinovosyldiacylglycerol (1-(11Z)-octadecenoyl,2-hexadecanoyl, 18:1(11Z)/16:0) => 2'-O-all-cis-5,9,12-octadecatrienoyl-sulfoquinovosyldiacylglycerol (2'-18:3(5,9,12)/18:1(11Z)/16:0) + Coenzyme A in the cytosol. sulfolipid 2'-O-acyltransferase (2'-18:3(5,9,12)/18:1(11Z)/16:0), no gene assigned.
- pinolenyl-coa + Sulfoquinovosyldiacylglycerol (1-(9Z)-octadecenoyl,2-hexadecanoyl, 18:1(9Z)/16:0) => 2'-O-all-cis-5,9,12-octadecatrienoyl-sulfoquinovosyldiacylglycerol (2'-18:3(5,9,12)/18:1(9Z)/16:0) + Coenzyme A in the cytosol. sulfolipid 2'-O-acyltransferase (2'-18:3(5,9,12)/18:1(9Z)/16:0), no gene assigned.
- 2'-O-all-cis-5,9,12-octadecatrienoyl-sulfoquinovosyldiacylglycerol (2'-18:3(5,9,12)/18:1(9Z)/16:0) [cytosol] + 2 Nicotinamide adenine dinucleotide - reduced [cytosol] + O2 [cytosol] + 4.2735 enzyme_ASQDPADS1829Z12Z160 => 2'-O-all-cis-5,9,12-octadecatrienoyl-sulfoquinovosyldiacylglycerol (2'-18:3(5,9,12)/18:2(9Z,12Z)/16:0) [cytosol] + 2 H2O [cytosol] + 2 Nicotinamide adenine dinucleotide [cytosol] + 4.2735 enzyme_ASQDPADS1829Z12Z160_rev. oleate desaturase (2'-18:3(5Z,9Z,12Z)/18:2(9Z,12Z)/16:0), encoded by Cre13.g590500.t1.1 or Cre17.g711150.t1.2 or Cre06.g288650.t1.2.
- 2'-O-all-cis-5,9,12-octadecatrienoyl-sulfoquinovosyldiacylglycerol (2'-18:3(5,9,12)/18:2(9Z,12Z)/16:0) [cytosol] + 2 Nicotinamide adenine dinucleotide - reduced [cytosol] + O2 [cytosol] + 4.2735 enzyme_ASQDPADS1839Z12Z15Z160 => 2'-O-all-cis-5,9,12-octadecatrienoyl-sulfoquinovosyldiacylglycerol (2'-18:3(5,9,12)/18:3(9Z,12Z,15Z)/16:0) [cytosol] + 2 H2O [cytosol] + 2 Nicotinamide adenine dinucleotide [cytosol] + 4.2735 enzyme_ASQDPADS1839Z12Z15Z160_rev. linoleate desaturase (2'-18:3(5Z,9Z,12Z)/18:3(9Z,12Z,15Z)/16:0), encoded by Cre01.g037600.t1.1 or Cre01.g037650.t1.2 or Cre01.g037700.t1.2 or Cre13.g590500.t1.1 or Cre17.g711150.t1.2 or Cre06.g288650.t1.2.

Subsystem: Glycerolipid metabolism